Gut microbiome atlas model msp_0105: Streptomycin biosynthesis
Organism: Ruminococcus sp. CAG:177 (metagenomic species pangenome msp_0105)
7 reactions.
The model file names no subsystems; reactions are grouped by the subsystem or pathway that their identifiers have in BiGG, VMH, KEGG or MetaCyc, so a group may be only a fragment of its pathway.

reaction | equation | compartment | EC | gene rule | PMID
ATP:D-glucose 6-phosphotransferase | ATP + D-Glucose => ADP + D-glucose-6-phosphate | cytosol | 2.7.1.1, 2.7.1.2 | - | -
myo-Inositol:NAD+ 2-oxidoreductase | NADH + H+ + 2-Inosose => NAD + L-Inositol | cytosol | 1.1.1.18 | - | -
1D-myo-Inositol 3-phosphate phosphahydrolase | H2O + Inositol 3-phosphate => Phosphate + H+ + L-Inositol | cytosol | 3.1.3.25 | - | -
dTTP:alpha-D-glucose-1-phosphate thymidylyltransferase | Glucose-1-phosphate + TTP <=> PPi + dTDPglucose | cytosol | 2.7.7.24, 2.7.7.33 | - | -
dTDPglucose 4,6-hydro-lyase | dTDPglucose => H2O + dTDP-4-oxo-6-deoxy-D-glucose | cytosol | 4.2.1.46 | - | -
dTDP-4-dehydro-6-deoxy-D-glucose 3,5-epimerase | dTDP-4-oxo-6-deoxy-D-glucose <=> dTDP-4-oxo-L-rhamnose | cytosol | 5.1.3.13 | - | -
dTDP-6-deoxy-L-mannose:NADP+ 4-oxidoreductase | NADPH + H+ + dTDP-4-oxo-L-rhamnose => NADP + dTDP-rhamnose | cytosol | 1.1.1.133 | - | -